One subsystem of SRR9220650.asm1 (Gibbons-Lab/2021_microbiome_course_data), a genome-scale metabolic model of an organism or community that the file does not name: 3 reactions and 9 genes.
The model file names no subsystems; reactions are grouped by the subsystem or pathway that their identifiers have in BiGG, VMH, KEGG or MetaCyc, so a group may be only a fragment of its pathway.

- H+ [extracellular space] + Potassium [cytosol] → H+ [cytosol] + Potassium [extracellular space]. Potassium transport out via proton antiport, encoded by k141_79_43. Rhea 29467, 29468; MetaNetX MNXR100939.
- Nitrite [cytosol] ⇌ Nitrite [extracellular space]. Nitrite transport, extracellular, encoded by k141_64_154 or k141_77_34 or k141_77_459 or k141_79_14. Rhea 28983, 28984; MetaNetX MNXR101912.
- Zinc [extracellular space] → Zinc [cytosol]. Cation Diffusion Facilitator (Cdf) Tcdb:2.A.4.2.3, encoded by k141_107_52 or k141_28_216 or k141_46_56 or k141_64_12.

Subsystem: Channel-type facilitator